A KEGG organism pathway
Organism: Wolbachia endosymbiont of Drosophila aff. chauvacae BK-2020 (Prokaryotes > Bacteria > Alphaproteobacteria > Wolbachia)
Projected from a reference pathway through KEGG orthologs, so not all of it need apply to this organism.

Reactions:
* 1-Acyl-sn-glycerol 3-phosphate => Phosphatidate. Phosphatidate + CoA <=> 1-Acyl-sn-glycerol 3-phosphate + Acyl-CoA (R02241, EC 2.3.1.51). Catalysed by 1-acyl-sn-glycerol-3-phosphate acyltransferase: R0F62_01680.
* Acyl phosphate + sn-Glycerol 3-phosphate => 1-Acyl-sn-glycerol 3-phosphate. Acyl phosphate + sn-Glycerol 3-phosphate <=> 1-Acyl-sn-glycerol 3-phosphate + Orthophosphate (R12241, EC 2.3.1.275). Catalysed by acyl phosphate:glycerol-3-phosphate acyltransferase: plsY (R0F62_02195).
* 1,2-Diacyl-sn-glycerol => Phosphatidate. ATP + 1,2-Diacyl-sn-glycerol <=> ADP + Phosphatidate (R02240, EC 2.7.1.107). Catalysed by diacylglycerol kinase (ATP): R0F62_01600.
* Acyl-[acyl-carrier protein] => Acyl phosphate. Acyl-[acyl-carrier protein] + Orthophosphate <=> Acyl phosphate + Acyl-carrier protein (R12240, EC 2.3.1.274). Catalysed by phosphate acyltransferase: plsX (R0F62_02515).

The pathway described above: Glycerolipid metabolism - Wolbachia endosymbiont of Drosophila aff. chauvacae BK-2020
KEGG pathway wedc00561
Class: Metabolism > Lipid metabolism
